Glyoxylate and dicarboxylate metabolism in Niallia circulans
Subsystem of Bacillus_SEED_model (itsamit/GCM), a genome-scale metabolic model of Niallia circulans. It holds 8 reactions and 11 genes.
The model file names no subsystems; reactions are grouped by the subsystem or pathway that their identifiers have in BiGG, VMH, KEGG or MetaCyc, so a group may be only a fragment of its pathway.

reaction | equation | compartment | EC | gene rule | PMID
Glycerate NAD plus oxidoreductase | NAD + Glycerate <=> NADH + H+ + Tartronate | cytosol_0 | 1.1.1.60 | fig|6666666.1052199.peg.1511 or fig|6666666.1052199.peg.4323 or fig|6666666.1052199.peg.4323 or fig|6666666.1052199.peg.1511 | -
Glycerate NADP plus oxidoreductase | NADP + Glycerate <=> NADPH + H+ + Tartronate | cytosol_0 | 1.1.1.60 | fig|6666666.1052199.peg.1511 or fig|6666666.1052199.peg.4323 or fig|6666666.1052199.peg.4323 or fig|6666666.1052199.peg.1511 | -
Oxalate:CoA ligase (AMP-forming) | ATP + CoA + Oxalate <=> PPi + AMP + Oxalyl-CoA | cytosol_0 | 6.2.1.8 | fig|6666666.1052199.peg.2904 | -
glycine synthase | NAD + Glycine + Tetrahydrofolate <=> NADH + CO2 + NH3 + 5-10-Methylenetetrahydrofolate | cytosol_0 | 1.4.4.2, 1.8.1.4, 2.1.2.10 | fig|6666666.1052199.peg.2729 | -
4 hydroxy 2 oxoglutarate glyoxylate lyase pyruvate forming | 4-Hydroxy-2-oxoglutarate <=> Pyruvate + Glyoxalate | cytosol_0 | 4.1.3.16, 4.1.3.42 | ((fig|6666666.1052199.peg.4668 or fig|6666666.1052199.peg.4057 or fig|6666666.1052199.peg.1721 or fig|6666666.1052199.peg.4007) and (fig|6666666.1052199.peg.4057 or fig|6666666.1052199.peg.4007 or fig|6666666.1052199.peg.1721 or fig|6666666.1052199.peg.4668)) or fig|6666666.1052199.peg.4057 or fig|6666666.1052199.peg.4007 or fig|6666666.1052199.peg.1721 or fig|6666666.1052199.peg.4668 | -
2 oxoglutarate glyoxylate succinaldehydetransferase decarboxylating | CO2 + 2-Hydroxy-3-oxoadipate <=> 2-Oxoglutarate + Glyoxalate + H+ | cytosol_0 | 2.2.1.5 | fig|6666666.1052199.peg.4769 | -
2-Phosphoglycolate phosphohydrolase | H2O + 2-Phosphoglycolate => Phosphate + Glycolate | cytosol_0 | 3.1.3.18 | fig|6666666.1052199.peg.4551 | -
hydroxypyruvate carboxy lyase glycolaldehyde forming | H+ + Hydroxypyruvate <=> CO2 + Glycolaldehyde | cytosol_0 | 4.1.1.40 | fig|6666666.1052199.peg.2122 | -